Biosynthesis of secondary metabolites - Celeribacter indicus (part 1 of 3)
KEGG pathway cid01110
Organism: Celeribacter indicus (Prokaryotes > Bacteria > Alphaproteobacteria > Celeribacter)
Derived from the reference map by orthology, which does not show that the pathway is active here.
Class: Pathway map

Valine/isoleucine biosynthesis, pyruvate => valine / 2-oxobutanoate => isoleucine (module M00019, complete in this genome)
Step 1: Pyruvate <=> (S)-2-Acetolactate. (S)-2-Acetolactate + CO2 <=> 2 Pyruvate (R00226, EC 2.2.1.6). Catalysed by acetolactate synthase I/II/III large subunit: P73_2062, P73_2067, P73_2953, P73_3742; acetolactate synthase I/III small subunit: ilvH (P73_2955).
Step 2: (S)-2-Acetolactate <=> 3-Hydroxy-3-methyl-2-oxobutanoic acid (R05071, EC 1.1.1.86). Catalysed by ketol-acid reductoisomerase: P73_3470.
Step 3: 3-Hydroxy-3-methyl-2-oxobutanoic acid <=> (R)-2,3-Dihydroxy-3-methylbutanoate. (R)-2,3-Dihydroxy-3-methylbutanoate + NADP+ <=> 3-Hydroxy-3-methyl-2-oxobutanoic acid + NADPH + H+ (R04440, EC 1.1.1.86). Catalysed by ketol-acid reductoisomerase: P73_3470.
Alternative to steps 2-3: (S)-2-Acetolactate => (R)-2,3-Dihydroxy-3-methylbutanoate. (R)-2,3-Dihydroxy-3-methylbutanoate + NADP+ <=> (S)-2-Acetolactate + NADPH + H+ (R04439, EC 1.1.1.86). Catalysed by ketol-acid reductoisomerase: P73_3470.
Step 4: (R)-2,3-Dihydroxy-3-methylbutanoate <=> 3-Methyl-2-oxobutanoic acid. (R)-2,3-Dihydroxy-3-methylbutanoate <=> 3-Methyl-2-oxobutanoic acid + H2O (R04441, EC 4.2.1.9). Catalysed by dihydroxy-acid dehydratase: P73_0371.
Step 5: 3-Methyl-2-oxobutanoic acid <=> L-Valine. L-Valine + 2-Oxoglutarate <=> 3-Methyl-2-oxobutanoic acid + L-Glutamate (R01214, EC 2.6.1.42). Catalysed by branched-chain amino acid aminotransferase: P73_0296.
Step 6: New starting compound: 2-Oxobutanoate <=> (S)-2-Aceto-2-hydroxybutanoate. Pyruvate + 2-Oxobutanoate <=> (S)-2-Aceto-2-hydroxybutanoate + CO2 (R08648, EC 2.2.1.6). Catalysed by acetolactate synthase I/II/III large subunit: P73_2062, P73_2067, P73_2953, P73_3742; acetolactate synthase I/III small subunit: ilvH.
Step 7: (S)-2-Aceto-2-hydroxybutanoate <=> (R)-3-Hydroxy-3-methyl-2-oxopentanoate (R05069, EC 1.1.1.86). Catalysed by ketol-acid reductoisomerase: P73_3470.
Step 8: (R)-3-Hydroxy-3-methyl-2-oxopentanoate <=> (R)-2,3-Dihydroxy-3-methylpentanoate. (R)-2,3-Dihydroxy-3-methylpentanoate + NADP+ <=> (R)-3-Hydroxy-3-methyl-2-oxopentanoate + NADPH + H+ (R05068, EC 1.1.1.86). Catalysed by ketol-acid reductoisomerase: P73_3470.
Step 9: (R)-2,3-Dihydroxy-3-methylpentanoate <=> (S)-3-Methyl-2-oxopentanoic acid. (R)-2,3-Dihydroxy-3-methylpentanoate <=> (S)-3-Methyl-2-oxopentanoic acid + H2O (R05070, EC 4.2.1.9). Catalysed by dihydroxy-acid dehydratase: P73_0371.
Step 10: (S)-3-Methyl-2-oxopentanoic acid <=> L-Isoleucine. L-Isoleucine + 2-Oxoglutarate <=> (S)-3-Methyl-2-oxopentanoic acid + L-Glutamate (R02199, EC 2.6.1.42). Catalysed by branched-chain amino acid aminotransferase: P73_0296.

Histidine biosynthesis, PRPP => histidine (module M00026, complete in this genome)
Step 1: 5-Phospho-alpha-D-ribose 1-diphosphate <=> 1-(5-Phospho-D-ribosyl)-ATP. 1-(5-Phospho-D-ribosyl)-ATP + Diphosphate <=> ATP + 5-Phospho-alpha-D-ribose 1-diphosphate (R01071, EC 2.4.2.17). Catalysed by ATP phosphoribosyltransferase: hisG (P73_3800); ATP phosphoribosyltransferase regulatory subunit: hisZ (P73_3801).
Step 2: 1-(5-Phospho-D-ribosyl)-ATP <=> Phosphoribosyl-AMP. 1-(5-Phospho-D-ribosyl)-ATP + H2O <=> Phosphoribosyl-AMP + Diphosphate (R04035, EC 3.6.1.31). Catalysed by phosphoribosyl-ATP pyrophosphohydrolase: hisE (P73_3234).
Step 3: Phosphoribosyl-AMP <=> 5-(5-Phospho-D-ribosylaminoformimino)-1-(5-phosphoribosyl)-imidazole-4-carboxamide. Phosphoribosyl-AMP + H2O <=> 5-(5-Phospho-D-ribosylaminoformimino)-1-(5-phosphoribosyl)-imidazole-4-carboxamide (R04037, EC 3.5.4.19). Catalysed by phosphoribosyl-AMP cyclohydrolase: P73_2600.
Step 4: 5-(5-Phospho-D-ribosylaminoformimino)-1-(5-phosphoribosyl)-imidazole-4-carboxamide <=> N-(5'-Phospho-D-1'-ribulosylformimino)-5-amino-1-(5''-phospho-D-ribosyl)-4-imidazolecarboxamide (R04640, EC 5.3.1.16). Catalysed by phosphoribosylformimino-5-aminoimidazole carboxamide ribotide isomerase: P73_3232.
Step 5: N-(5'-Phospho-D-1'-ribulosylformimino)-5-amino-1-(5''-phospho-D-ribosyl)-4-imidazolecarboxamide <=> D-erythro-1-(Imidazol-4-yl)glycerol 3-phosphate. N-(5'-Phospho-D-1'-ribulosylformimino)-5-amino-1-(5''-phospho-D-ribosyl)-4-imidazolecarboxamide + L-Glutamine <=> D-erythro-1-(Imidazol-4-yl)glycerol 3-phosphate + 1-(5'-Phosphoribosyl)-5-amino-4-imidazolecarboxamide + L-Glutamate (R04558, EC 4.3.2.10). Catalysed by imidazole glycerol-phosphate synthase subunit HisF: P73_3233; imidazole glycerol-phosphate synthase subunit HisH: hisH (P73_3229).
Step 6: D-erythro-1-(Imidazol-4-yl)glycerol 3-phosphate <=> 3-(Imidazol-4-yl)-2-oxopropyl phosphate. D-erythro-1-(Imidazol-4-yl)glycerol 3-phosphate <=> 3-(Imidazol-4-yl)-2-oxopropyl phosphate + H2O (R03457, EC 4.2.1.19). Catalysed by imidazoleglycerol-phosphate dehydratase: hisB (P73_3228).
Step 7: 3-(Imidazol-4-yl)-2-oxopropyl phosphate <=> L-Histidinol phosphate. L-Histidinol phosphate + 2-Oxoglutarate <=> 3-(Imidazol-4-yl)-2-oxopropyl phosphate + L-Glutamate (R03243, EC 2.6.1.9). Catalysed by histidinol-phosphate aminotransferase: P73_1272, P73_3661.
Step 8: L-Histidinol phosphate <=> L-Histidinol. L-Histidinol phosphate + H2O <=> L-Histidinol + Orthophosphate (R03013, EC 3.1.3.15). Catalysed by histidinol-phosphatase: P73_2855.
Step 9: L-Histidinol <=> L-Histidinal. L-Histidinol + NAD+ <=> L-Histidinal + NADH + H+ (R03012, EC 1.1.1.23). Catalysed by histidinol dehydrogenase: hisD (P73_1419).
Step 10: L-Histidinal <=> L-Histidine. L-Histidinal + H2O + NAD+ <=> L-Histidine + NADH + H+ (R01163, EC 1.1.1.23). Catalysed by histidinol dehydrogenase: hisD.

Shikimate pathway, phosphoenolpyruvate + erythrose-4P => chorismate (module M00022, complete in this genome)
Step 1: Phosphoenolpyruvate + D-Erythrose 4-phosphate <=> 2-Dehydro-3-deoxy-D-arabino-heptonate 7-phosphate. Phosphoenolpyruvate + D-Erythrose 4-phosphate + H2O <=> 2-Dehydro-3-deoxy-D-arabino-heptonate 7-phosphate + Orthophosphate (R01826, EC 2.5.1.54). Catalysed by 3-deoxy-7-phosphoheptulonate synthase: P73_2571.
Step 2: 2-Dehydro-3-deoxy-D-arabino-heptonate 7-phosphate <=> 3-Dehydroquinate. 2-Dehydro-3-deoxy-D-arabino-heptonate 7-phosphate <=> 3-Dehydroquinate + Orthophosphate (R03083, EC 4.2.3.4). Catalysed by 3-dehydroquinate synthase: aroB (P73_2628).
Step 3: 3-Dehydroquinate <=> 3-Dehydroshikimate. 3-Dehydroquinate <=> 3-Dehydroshikimate + H2O (R03084, EC 4.2.1.10). Catalysed by 3-dehydroquinate dehydratase II: P73_1188.
Step 4: 3-Dehydroshikimate <=> Shikimate. Shikimate + NADP+ <=> 3-Dehydroshikimate + NADPH + H+ (R02413, EC 1.1.1.25). Catalysed by shikimate dehydrogenase: aroE (P73_0206).
Step 5: Shikimate <=> Shikimate 3-phosphate. ATP + Shikimate <=> ADP + Shikimate 3-phosphate (R02412, EC 2.7.1.71). Catalysed by shikimate kinase: P73_2629.
Step 6: Shikimate 3-phosphate <=> 5-O-(1-Carboxyvinyl)-3-phosphoshikimate. Phosphoenolpyruvate + Shikimate 3-phosphate <=> Orthophosphate + 5-O-(1-Carboxyvinyl)-3-phosphoshikimate (R03460, EC 2.5.1.19). Catalysed by 3-phosphoshikimate 1-carboxyvinyltransferase: P73_1329.
Step 7: 5-O-(1-Carboxyvinyl)-3-phosphoshikimate <=> Chorismate. 5-O-(1-Carboxyvinyl)-3-phosphoshikimate <=> Chorismate + Orthophosphate (R01714, EC 4.2.3.5). Catalysed by chorismate synthase: P73_0326.

Tryptophan biosynthesis, chorismate => tryptophan (module M00023, complete in this genome)
Step 1: Chorismate <=> Anthranilate. Chorismate + Ammonia <=> Anthranilate + Pyruvate + H2O (R00985, EC 4.1.3.27). Catalysed by anthranilate synthase component I: P73_2997; anthranilate synthase component II: P73_1601. Alternatively: Chorismate + L-Glutamine <=> Anthranilate + Pyruvate + L-Glutamate (R00986, EC 4.1.3.27). Catalysed by anthranilate synthase component I: P73_2997; anthranilate synthase component II: P73_1601.
Step 2: Anthranilate <=> N-(5-Phospho-D-ribosyl)anthranilate. N-(5-Phospho-D-ribosyl)anthranilate + Diphosphate <=> Anthranilate + 5-Phospho-alpha-D-ribose 1-diphosphate (R01073, EC 2.4.2.18). Catalysed by anthranilate phosphoribosyltransferase: trpD (P73_1600).
Step 3: N-(5-Phospho-D-ribosyl)anthranilate <=> 1-(2-Carboxyphenylamino)-1-deoxy-D-ribulose 5-phosphate (R03509, EC 5.3.1.24). Catalysed by phosphoribosylanthranilate isomerase: P73_1336.
Step 4: 1-(2-Carboxyphenylamino)-1-deoxy-D-ribulose 5-phosphate <=> Indoleglycerol phosphate. 1-(2-Carboxyphenylamino)-1-deoxy-D-ribulose 5-phosphate <=> Indoleglycerol phosphate + CO2 + H2O (R03508, EC 4.1.1.48). Catalysed by indole-3-glycerol phosphate synthase: P73_1591.
Step 5: Indoleglycerol phosphate <=> L-Tryptophan. L-Serine + Indoleglycerol phosphate <=> L-Tryptophan + D-Glyceraldehyde 3-phosphate + H2O (R02722, EC 4.2.1.20). Catalysed by tryptophan synthase alpha chain: trpA (P73_1349); tryptophan synthase beta chain: P73_1337.

Leucine biosynthesis, 2-oxoisovalerate => 2-oxoisocaproate (module M00432, complete in this genome)
Step 1: 3-Methyl-2-oxobutanoic acid + Acetyl-CoA <=> alpha-Isopropylmalate. alpha-Isopropylmalate + CoA <=> Acetyl-CoA + 3-Methyl-2-oxobutanoic acid + H2O (R01213, EC 2.3.3.13). Catalysed by 2-isopropylmalate synthase: P73_2493, P73_3694.
Step 2: alpha-Isopropylmalate <=> (2R,3S)-3-Isopropylmalate. alpha-Isopropylmalate <=> 2-Isopropylmaleate + H2O (R03968, EC 4.2.1.33). Catalysed by 3-isopropylmalate/(R)-2-methylmalate dehydratase large subunit: P73_0062; 3-isopropylmalate/(R)-2-methylmalate dehydratase small subunit: leuD (P73_0063). Then: (2R,3S)-3-Isopropylmalate <=> 2-Isopropylmaleate + H2O (R04001, EC 4.2.1.33). Catalysed by 3-isopropylmalate/(R)-2-methylmalate dehydratase large subunit: P73_0062; 3-isopropylmalate/(R)-2-methylmalate dehydratase small subunit: leuD.
Step 3: (2R,3S)-3-Isopropylmalate => 4-Methyl-2-oxopentanoate. (2R,3S)-3-Isopropylmalate + NAD+ <=> (2S)-2-Isopropyl-3-oxosuccinate + NADH + H+ (R04426, EC 1.1.1.85). Catalysed by 3-isopropylmalate dehydrogenase: P73_0070. Then: 4-Methyl-2-oxopentanoate + CO2 <=> (2S)-2-Isopropyl-3-oxosuccinate (R01652). Non-enzymatic.

dTDP-L-Rha biosynthesis, Glc-1P => dTDP-L-Rha (module M00793, complete in this genome)
Step 1: D-Glucose 1-phosphate <=> dTDP-glucose. dTTP + D-Glucose 1-phosphate <=> Diphosphate + dTDP-glucose (R02328, EC 2.7.7.24). Catalysed by glucose-1-phosphate thymidylyltransferase: P73_0713, P73_2431.
Step 2: dTDP-glucose <=> dTDP-4-oxo-6-deoxy-D-glucose. dTDP-glucose <=> dTDP-4-oxo-6-deoxy-D-glucose + H2O (R06513, EC 4.2.1.46). Catalysed by dTDP-glucose 4,6-dehydratase: P73_0715, P73_2429.
Step 3: dTDP-4-oxo-6-deoxy-D-glucose <=> dTDP-4-dehydro-beta-L-rhamnose (R06514, EC 5.1.3.13). Catalysed by dTDP-4-dehydrorhamnose 3,5-epimerase: P73_0716.
Step 4: dTDP-4-dehydro-beta-L-rhamnose <=> dTDP-L-rhamnose. dTDP-L-rhamnose + NADP+ <=> dTDP-4-dehydro-beta-L-rhamnose + NADPH + H+ (R02777, EC 1.1.1.133). Catalysed by dTDP-4-dehydrorhamnose reductase: P73_0714, P73_2430.

Cysteine biosynthesis, serine => cysteine (module M00021, complete in this genome)
Step 1: L-Serine <=> O-Acetyl-L-serine. L-Serine + Acetyl-CoA <=> O-Acetyl-L-serine + CoA (R00586, EC 2.3.1.30). Catalysed by serine O-acetyltransferase: P73_1699, P73_2085.
Step 2: O-Acetyl-L-serine + Hydrogen sulfide <=> L-Cysteine. O-Acetyl-L-serine + Hydrogen sulfide <=> L-Cysteine + Acetate (R00897, EC 2.5.1.47). Catalysed by cysteine synthase: P73_1747, P73_2913.

Riboflavin biosynthesis, plants and bacteria, GTP => riboflavin/FMN/FAD (module M00125, partly present)
Step 1: GTP <=> 2,5-Diamino-6-(5-phospho-D-ribosylamino)pyrimidin-4(3H)-one. GTP + 4 H2O <=> Formate + 2,5-Diamino-6-(5-phospho-D-ribosylamino)pyrimidin-4(3H)-one + 2 Orthophosphate (R00425, EC 3.5.4.25). Catalysed by GTP cyclohydrolase II: P73_0409; 3,4-dihydroxy 2-butanone 4-phosphate synthase / GTP cyclohydrolase II: P73_2006, P73_3300.
Step 2: 2,5-Diamino-6-(5-phospho-D-ribosylamino)pyrimidin-4(3H)-one <=> 5-Amino-6-(5'-phosphoribosylamino)uracil. 2,5-Diamino-6-(5-phospho-D-ribosylamino)pyrimidin-4(3H)-one + H2O <=> 5-Amino-6-(5'-phosphoribosylamino)uracil + Ammonia (R03459, EC 3.5.4.26). Catalysed by diaminohydroxyphosphoribosylaminopyrimidine deaminase / 5-amino-6-(5-phosphoribosylamino)uracil reductase: P73_3306.
Step 3: 5-Amino-6-(5'-phosphoribosylamino)uracil <=> 5-Amino-6-(5'-phospho-D-ribitylamino)uracil. 5-Amino-6-(5'-phospho-D-ribitylamino)uracil + NADP+ <=> 5-Amino-6-(5'-phosphoribosylamino)uracil + NADPH + H+ (R03458, EC 1.1.1.193). Catalysed by diaminohydroxyphosphoribosylaminopyrimidine deaminase / 5-amino-6-(5-phosphoribosylamino)uracil reductase: P73_3306.
Step 4: 5-Amino-6-(5'-phospho-D-ribitylamino)uracil <=> 5-Amino-6-(1-D-ribitylamino)uracil. Reaction R07280. No gene is listed for this step.
Step 5: New starting compound: D-Ribulose 5-phosphate <=> L-3,4-Dihydroxybutan-2-one 4-phosphate. D-Ribulose 5-phosphate <=> L-3,4-Dihydroxybutan-2-one 4-phosphate + Formate (R07281, EC 4.1.99.12). Catalysed by 3,4-dihydroxy 2-butanone 4-phosphate synthase: P73_2006; 3,4-dihydroxy 2-butanone 4-phosphate synthase / GTP cyclohydrolase II: P73_2006, P73_3300.
Step 6: 5-Amino-6-(1-D-ribitylamino)uracil + L-3,4-Dihydroxybutan-2-one 4-phosphate <=> 6,7-Dimethyl-8-(D-ribityl)lumazine. 5-Amino-6-(1-D-ribitylamino)uracil + L-3,4-Dihydroxybutan-2-one 4-phosphate <=> 6,7-Dimethyl-8-(D-ribityl)lumazine + 2 H2O + Orthophosphate (R04457, EC 2.5.1.78). Catalysed by 6,7-dimethyl-8-ribityllumazine synthase: ribH (P73_3299), P73_4022.
Step 7: 6,7-Dimethyl-8-(D-ribityl)lumazine <=> Riboflavin. 2 6,7-Dimethyl-8-(D-ribityl)lumazine <=> Riboflavin + 5-Amino-6-(1-D-ribitylamino)uracil (R00066, EC 2.5.1.9). Catalysed by riboflavin synthase: P73_3302.
Step 8: Riboflavin <=> FMN. ATP + Riboflavin <=> ADP + FMN (R00549, EC 2.7.1.26). Catalysed by riboflavin kinase / FMN adenylyltransferase: P73_3640.
Step 9: FMN <=> FAD. ATP + FMN <=> Diphosphate + FAD (R00161, EC 2.7.7.2). Catalysed by riboflavin kinase / FMN adenylyltransferase: P73_3640.

Heme biosynthesis, plants and bacteria, glutamate => heme (module M00121, partly present)
Step 1: L-Glutamate <=> L-Glutamyl-tRNA(Glu). tRNA(Glu) + L-Glutamate + ATP <=> L-Glutamyl-tRNA(Glu) + Diphosphate + AMP (R05578, EC 6.1.1.17). Catalysed by glutamyl-tRNA synthetase: gltX (P73_1586), P73_3595.
Step 2: L-Glutamyl-tRNA(Glu) <=> (S)-4-Amino-5-oxopentanoate. Reaction R04109. No gene is listed for this step.
Step 3: (S)-4-Amino-5-oxopentanoate <=> 5-Aminolevulinate. Reaction R02272. No gene is listed for this step.
Step 4: 5-Aminolevulinate <=> Porphobilinogen. 2 5-Aminolevulinate <=> Porphobilinogen + 2 H2O (R00036, EC 4.2.1.24). Catalysed by porphobilinogen synthase: P73_2538.
Step 5: Porphobilinogen <=> Hydroxymethylbilane. 4 Porphobilinogen + H2O <=> Hydroxymethylbilane + 4 Ammonia (R00084, EC 2.5.1.61). Catalysed by hydroxymethylbilane synthase: hemC (P73_4191).
Step 6: Hydroxymethylbilane <=> Uroporphyrinogen III. Hydroxymethylbilane <=> Uroporphyrinogen III + H2O (R03165, EC 4.2.1.75). Catalysed by uroporphyrinogen-III synthase: P73_0143.
Step 7: Uroporphyrinogen III <=> Coproporphyrinogen III. Uroporphyrinogen III <=> Coproporphyrinogen III + 4 CO2 (R03197, EC 4.1.1.37). Catalysed by uroporphyrinogen decarboxylase: hemE (P73_4192).
Step 8: Coproporphyrinogen III <=> Protoporphyrinogen IX. Coproporphyrinogen III + Oxygen <=> Protoporphyrinogen IX + 2 CO2 + 2 H2O (R03220, EC 1.3.3.3). Catalysed by coproporphyrinogen III oxidase: P73_4194. Alternatively: Coproporphyrinogen III + 2 S-Adenosyl-L-methionine <=> Protoporphyrinogen IX + 2 CO2 + 2 L-Methionine + 2 5'-Deoxyadenosine (R06895, EC 1.3.98.3). Catalysed by oxygen-independent coproporphyrinogen III oxidase: P73_4189.
Step 9: Protoporphyrinogen IX => Protoporphyrin. Protoporphyrinogen IX + 3 Acceptor <=> Protoporphyrin + 3 Reduced acceptor (R12605, EC 1.3.99.-). Catalysed by protoporphyrinogen IX oxidase: P73_0208.
Step 10: Protoporphyrin <=> Heme. Protoporphyrin + Fe2+ <=> Heme + 2 H+ (R00310, EC 4.98.1.1). Catalysed by protoporphyrin/coproporphyrin ferrochelatase: hemH (P73_0248).

Photorespiration (module M00532, partly present)
Step 1: D-Ribulose 1,5-bisphosphate <=> 2-Phosphoglycolate + 3-Phospho-D-glycerate. Reaction R03140. No gene is listed for this step.
Step 2: 2-Phosphoglycolate <=> Glycolate. 2-Phosphoglycolate + H2O <=> Glycolate + Orthophosphate (R01334, EC 3.1.3.18). Catalysed by phosphoglycolate phosphatase: P73_0684, P73_1449, P73_3343, P73_3451.
Step 3: Glycolate + Oxygen <=> Glyoxylate + Hydrogen peroxide. Reaction R00475. No gene is listed for this step.
Step 4: Hydrogen peroxide <=> Oxygen. 2 Hydrogen peroxide <=> Oxygen + 2 H2O (R00009, EC 1.11.1.6). Catalysed by catalase: P73_4160.
Step 5: From the product of step 3: Glyoxylate + L-Glutamate <=> 2-Oxoglutarate + Glycine. Glycine + 2-Oxoglutarate <=> Glyoxylate + L-Glutamate (R00372, EC 2.6.1.44). Catalysed by alanine-glyoxylate transaminase / serine-glyoxylate transaminase / serine-pyruvate transaminase: P73_1271, P73_3957.
Alternative to step 5: Glyoxylate => Glycine. L-Alanine + Glyoxylate <=> Pyruvate + Glycine (R00369, EC 2.6.1.44). Catalysed by alanine-glyoxylate transaminase / serine-glyoxylate transaminase / serine-pyruvate transaminase: P73_1271, P73_3957.
Step 6: Glycine <=> L-Serine. 5,10-Methylenetetrahydrofolate + Glycine + H2O <=> Tetrahydrofolate + L-Serine (R00945, EC 2.1.2.1). Catalysed by glycine hydroxymethyltransferase: glyA (P73_0878), glyA (P73_3953), glyA (P73_4422).
Step 7: L-Serine + Glyoxylate <=> Hydroxypyruvate + Glycine (R00588, EC 2.6.1.45). Catalysed by alanine-glyoxylate transaminase / serine-glyoxylate transaminase / serine-pyruvate transaminase: P73_1271, P73_3957.
Step 8: Hydroxypyruvate <=> D-Glycerate. D-Glycerate + NAD+ <=> Hydroxypyruvate + NADH + H+ (R01388, EC 1.1.1.26, 1.1.1.81). Catalysed by glyoxylate reductase: P73_3817; glyoxylate/hydroxypyruvate reductase: P73_3700. Alternatively: D-Glycerate + NADP+ <=> Hydroxypyruvate + NADPH + H+ (R01392, EC 1.1.1.79, 1.1.1.81). Catalysed by glyoxylate/hydroxypyruvate reductase: P73_3700.
Step 9: D-Glycerate <=> 3-Phospho-D-glycerate. Reaction R01514. No gene is listed for this step.
Step 10: From the product of step 7: Glycine <=> Ammonia. Glycine + Tetrahydrofolate + NAD+ <=> 5,10-Methylenetetrahydrofolate + Ammonia + CO2 + NADH + H+ (R01221, EC 1.4.1.27). Catalysed by glycine cleavage system P protein (glycine dehydrogenase): P73_3591; dihydrolipoyl dehydrogenase: P73_1614, P73_3879; glycine cleavage system T protein (aminomethyltransferase): P73_0123, P73_0140, gcvT (P73_3593); glycine cleavage system H protein: P73_3592.

Lysine biosynthesis, DAP aminotransferase pathway, aspartate => lysine (module M00527, partly present)
Step 1: L-Aspartate <=> 4-Phospho-L-aspartate. ATP + L-Aspartate <=> ADP + 4-Phospho-L-aspartate (R00480, EC 2.7.2.4). Catalysed by aspartate kinase: P73_0361, P73_1249.
Step 2: 4-Phospho-L-aspartate <=> L-Aspartate 4-semialdehyde. L-Aspartate 4-semialdehyde + Orthophosphate + NADP+ <=> 4-Phospho-L-aspartate + NADPH + H+ (R02291, EC 1.2.1.11). Catalysed by aspartate-semialdehyde dehydrogenase: P73_0518.
Step 3: L-Aspartate 4-semialdehyde <=> (2S,4S)-4-Hydroxy-2,3,4,5-tetrahydrodipicolinate. L-Aspartate 4-semialdehyde + Pyruvate <=> (2S,4S)-4-Hydroxy-2,3,4,5-tetrahydrodipicolinate + H2O (R10147, EC 4.3.3.7). Catalysed by 4-hydroxy-tetrahydrodipicolinate synthase: P73_0572, P73_2866.
Step 4: (2S,4S)-4-Hydroxy-2,3,4,5-tetrahydrodipicolinate <=> 2,3,4,5-Tetrahydrodipicolinate. 2,3,4,5-Tetrahydrodipicolinate + NAD+ + H2O <=> (2S,4S)-4-Hydroxy-2,3,4,5-tetrahydrodipicolinate + NADH + H+ (R04198, EC 1.17.1.8). Catalysed by 4-hydroxy-tetrahydrodipicolinate reductase: P73_0441. Alternatively: 2,3,4,5-Tetrahydrodipicolinate + NADP+ + H2O <=> (2S,4S)-4-Hydroxy-2,3,4,5-tetrahydrodipicolinate + NADPH + H+ (R04199, EC 1.17.1.8). Catalysed by 4-hydroxy-tetrahydrodipicolinate reductase: P73_0441.
Step 5: 2,3,4,5-Tetrahydrodipicolinate <=> LL-2,6-Diaminoheptanedioate. Reaction R07613. No gene is listed for this step.
Step 6: LL-2,6-Diaminoheptanedioate <=> meso-2,6-Diaminoheptanedioate (R02735, EC 5.1.1.7). Catalysed by diaminopimelate epimerase: dapF (P73_0316).
Step 7: meso-2,6-Diaminoheptanedioate <=> L-Lysine. meso-2,6-Diaminoheptanedioate <=> L-Lysine + CO2 (R00451, EC 4.1.1.20). Catalysed by diaminopimelate decarboxylase: P73_4251.

Ubiquinone biosynthesis, O2-independent, prokaryotes, chorismate (+ polyprenyl-PP) => ubiquinol (module M00989, partly present)
Step 1: Chorismate <=> 4-Hydroxybenzoate. Reaction R01302. No gene is listed for this step.
Step 2: 4-Hydroxybenzoate + all-trans-Polyprenyl diphosphate <=> 4-Hydroxy-3-polyprenylbenzoate. all-trans-Polyprenyl diphosphate + 4-Hydroxybenzoate <=> 4-Hydroxy-3-polyprenylbenzoate + Diphosphate (R05000, EC 2.5.1.39). Catalysed by 4-hydroxybenzoate polyprenyltransferase: ubiA (P73_4288).
Step 3: 4-Hydroxy-3-polyprenylbenzoate <=> 2-Polyprenylphenol. 2-Polyprenylphenol + CO2 <=> 4-Hydroxy-3-polyprenylbenzoate (R04985, EC 4.1.1.98). Catalysed by 4-hydroxy-3-polyprenylbenzoate decarboxylase: P73_0368; flavin prenyltransferase: P73_0369.
Step 4: 2-Polyprenylphenol <=> 2-Polyprenyl-6-hydroxyphenol. 2-Polyprenylphenol + Prephenate + Acceptor <=> 2-Polyprenyl-6-hydroxyphenol + Phenylpyruvate + CO2 + Reduced acceptor (R13439, EC 1.97.1.15). Catalysed by 2-(all-trans-polyprenyl)phenol 6-hydroxylase (prephenate) UbiU: P73_0366; 2-(all-trans-polyprenyl)phenol 6-hydroxylase (prephenate) UbiV: P73_0365.
Step 5: 2-Polyprenyl-6-hydroxyphenol <=> 2-Polyprenyl-6-methoxyphenol. 2-Polyprenyl-6-hydroxyphenol + S-Adenosyl-L-methionine <=> 2-Polyprenyl-6-methoxyphenol + S-Adenosyl-L-homocysteine (R08769, EC 2.1.1.222). Catalysed by 2-polyprenyl-6-hydroxyphenyl methylase / 3-demethylubiquinone-9 3-methyltransferase: P73_0254.
Step 6: 2-Polyprenyl-6-methoxyphenol <=> 2-Methoxy-6-all-trans-polyprenyl-1,4-benzoquinol. 2-Polyprenyl-6-methoxyphenol + Prephenate + Acceptor <=> 2-Methoxy-6-all-trans-polyprenyl-1,4-benzoquinol + Phenylpyruvate + CO2 + Reduced acceptor (R13440, EC 1.97.1.15). Catalysed by 2-(all-trans-polyprenyl)phenol 6-hydroxylase (prephenate) UbiU: P73_0366; 2-(all-trans-polyprenyl)phenol 6-hydroxylase (prephenate) UbiV: P73_0365.
Step 7: 2-Methoxy-6-all-trans-polyprenyl-1,4-benzoquinol <=> 5-Methoxy-2-methyl-3-(all-trans-polyprenyl)benzene-1,4-diol. S-Adenosyl-L-methionine + 2-Methoxy-6-all-trans-polyprenyl-1,4-benzoquinol <=> S-Adenosyl-L-homocysteine + 5-Methoxy-2-methyl-3-(all-trans-polyprenyl)benzene-1,4-diol (R09737, EC 2.1.1.201). Catalysed by demethylmenaquinone methyltransferase / 2-methoxy-6-polyprenyl-1,4-benzoquinol methylase: P73_4386.
Step 8: 5-Methoxy-2-methyl-3-(all-trans-polyprenyl)benzene-1,4-diol <=> 3-Demethylubiquinol. 5-Methoxy-2-methyl-3-(all-trans-polyprenyl)benzene-1,4-diol + Prephenate + Acceptor <=> 3-Demethylubiquinol + Phenylpyruvate + CO2 + Reduced acceptor (R13441, EC 1.97.1.15). Catalysed by 2-(all-trans-polyprenyl)phenol 6-hydroxylase (prephenate) UbiU: P73_0366; 2-(all-trans-polyprenyl)phenol 6-hydroxylase (prephenate) UbiV: P73_0365.
Step 9: 3-Demethylubiquinol <=> Ubiquinol. S-Adenosyl-L-methionine + 3-Demethylubiquinol <=> S-Adenosyl-L-homocysteine + Ubiquinol (R12657, EC 2.1.1.64). Catalysed by 2-polyprenyl-6-hydroxyphenyl methylase / 3-demethylubiquinone-9 3-methyltransferase: P73_0254.

C5 isoprenoid biosynthesis, non-mevalonate pathway (module M00096, partly present)
Step 1: D-Glyceraldehyde 3-phosphate + Pyruvate <=> 1-Deoxy-D-xylulose 5-phosphate. Pyruvate + D-Glyceraldehyde 3-phosphate <=> 1-Deoxy-D-xylulose 5-phosphate + CO2 (R05636, EC 2.2.1.7). Catalysed by 1-deoxy-D-xylulose-5-phosphate synthase: P73_0301.
Step 2: 1-Deoxy-D-xylulose 5-phosphate <=> 2-C-Methyl-D-erythritol 4-phosphate. 2-C-Methyl-D-erythritol 4-phosphate + NADP+ <=> 1-Deoxy-D-xylulose 5-phosphate + NADPH + H+ (R05688, EC 1.1.1.267). Catalysed by 1-deoxy-D-xylulose-5-phosphate reductoisomerase: P73_2617.
Step 3: 2-C-Methyl-D-erythritol 4-phosphate <=> 4-(Cytidine 5'-diphospho)-2-C-methyl-D-erythritol. Reaction R05633. No gene is listed for this step.
Step 4: 4-(Cytidine 5'-diphospho)-2-C-methyl-D-erythritol <=> 2-Phospho-4-(cytidine 5'-diphospho)-2-C-methyl-D-erythritol. 4-(Cytidine 5'-diphospho)-2-C-methyl-D-erythritol + ATP <=> 2-Phospho-4-(cytidine 5'-diphospho)-2-C-methyl-D-erythritol + ADP (R05634, EC 2.7.1.148). Catalysed by 4-diphosphocytidyl-2-C-methyl-D-erythritol kinase: P73_4262.
Step 5: 2-Phospho-4-(cytidine 5'-diphospho)-2-C-methyl-D-erythritol <=> 2-C-Methyl-D-erythritol 2,4-cyclodiphosphate. Reaction R05637. No gene is listed for this step.
Step 6: 2-C-Methyl-D-erythritol 2,4-cyclodiphosphate <=> 1-Hydroxy-2-methyl-2-butenyl 4-diphosphate. 2-C-Methyl-D-erythritol 2,4-cyclodiphosphate + 2 Reduced ferredoxin <=> 1-Hydroxy-2-methyl-2-butenyl 4-diphosphate + H2O + 2 Oxidized ferredoxin (R08689, EC 1.17.7.1). Catalysed by (E)-4-hydroxy-3-methylbut-2-enyl-diphosphate synthase: ispG (P73_2909). Alternatively: 1-Hydroxy-2-methyl-2-butenyl 4-diphosphate + H2O + Oxidized flavodoxin <=> 2-C-Methyl-D-erythritol 2,4-cyclodiphosphate + Reduced flavodoxin (R10859, EC 1.17.7.3). Catalysed by (E)-4-hydroxy-3-methylbut-2-enyl-diphosphate synthase: ispG.
Step 7: 1-Hydroxy-2-methyl-2-butenyl 4-diphosphate <=> Isopentenyl diphosphate. 1-Hydroxy-2-methyl-2-butenyl 4-diphosphate + 2 Reduced ferredoxin + 2 H+ <=> Isopentenyl diphosphate + 2 Oxidized ferredoxin + H2O (R05884, EC 1.17.7.4). Catalysed by 4-hydroxy-3-methylbut-2-en-1-yl diphosphate reductase: ispH (P73_0598).
